One subsystem of 1496.5991.PATRIC.KEGGprot.bhi (csbl/cdifficile_diet_interactions), a genome-scale metabolic model of an organism or community that the file does not name: 3 reactions and 6 genes.
The model file names no subsystems; reactions are grouped by the subsystem or pathway that their identifiers have in BiGG, VMH, KEGG or MetaCyc, so a group may be only a fragment of its pathway.
Identifiers like cdf:CD630_34630 are KEGG genes, often of other species, which seem to stand in for this genome's matching genes.

reaction | equation | compartment | EC | gene rule | PMID
ALAR | L-Alanine <=> D-Alanine | cytosol | 5.1.1.1 | cdf:CD630_34630 or cth:Cthe_2697 | -
D-Alanine:poly(ribitol phosphate) ligase (AMP-forming) | (Ribitol phosphate)n + ATP + D-Alanine <=> O-D-Alanyl-poly(ribitol phosphate) + PPi + AMP + H+ | cytosol | 6.1.1.13 | cdc:CD196_2695 or cdf:CD630_28530 | -
ALAALAr | ATP + 2 D-Alanine => ADP + Phosphate + H+ + Ala-Ala | cytosol | 6.3.2.4 | cdf:CD630_14080 or mmn:midi_01206 | -

Genes: cdc:CD196_2695, cdf:CD630_28530, cdf:CD630_34630, cth:Cthe_2697, cdf:CD630_14080, mmn:midi_01206

Subsystem: D-Alanine metabolism